Acinetobacter_baumannii_ATCC_17978_SEED_model (yw595/SEED): Arginine Biosynthesis
Organism: Acinetobacter baumannii ATCC 17978
7 reactions and 8 genes.

1. N2-Acetyl-L-ornithine:2-oxoglutarate aminotransferase, EC 2.6.1.11
   2-Oxoglutarate + N-Acetylornithine <=> L-Glutamate + 2-Acetamido-5-oxopentanoate  (cytosol)
   Genes: peg.2028

2. N2-Acetyl-L-ornithine:L-glutamate N-acetyltransferase, EC 2.3.1.35
   L-Glutamate + N-Acetylornithine <=> Ornithine + N-Acetyl-L-glutamate  (cytosol)
   Genes: peg.740

3. Carbamoyl-phosphate:L-ornithine carbamoyltransferase, EC 2.1.3.3
   Ornithine + Carbamoylphosphate => Phosphate + 2 H+ + Citrulline  (cytosol)
   Genes: peg.2070

4. L-Citrulline:L-aspartate ligase (AMP-forming), EC 6.3.4.5
   ATP + L-Aspartate + Citrulline <=> PPi + AMP + L-Argininosuccinate  (cytosol)
   Genes: peg.1095 and peg.1096

5. N-(L-Argininosuccinate) arginie-lyase, EC 4.3.2.1
   L-Argininosuccinate <=> L-Arginine + Fumarate  (cytosol)
   Genes: peg.273

6. ATP:N-acetyl-L-glutamate 5-phosphotransferase, EC 2.7.2.8
   ATP + H+ + N-Acetyl-L-glutamate <=> ADP + n-acetylglutamyl-phosphate  (cytosol)
   Genes: peg.911

7. N-Acetyl-L-glutamate-5-semialdehyde:NADP+ 5-oxidoreductase, EC 1.2.1.38
   NADPH + n-acetylglutamyl-phosphate => NADP + Phosphate + 2-Acetamido-5-oxopentanoate  (cytosol)
   Genes: peg.2006